One subsystem of Genome-scale model of Yarrowia lipolytica W29 (yhong075-sketch/iyali26_gem), a genome-scale metabolic model of Yarrowia lipolytica: 32 reactions.

- myo-inositol 1,3,4,5,6-pentakisphosphate [cytoplasm] ⇌ myo-inositol 1,3,4,5,6-pentakisphosphate [nucleus]. 1D-myo-inositol 1,3,4,5,6-pentakisphosphate diffusion, no gene assigned.
- 2-oxoglutarate [cytoplasm] ⇌ 2-oxoglutarate [nucleus]. 2-oxoglutarate transport, no gene assigned.
- acetate [cytoplasm] ⇌ acetate [nucleus]. acetate transport, no gene assigned.
- acetyl-CoA [cytoplasm] ⇌ acetyl-CoA [nucleus]. acetyl-CoA transport, no gene assigned.
- ADP [cytoplasm] ⇌ ADP [nucleus]. ADP transport, no gene assigned.
- AMP [nucleus] ⇌ AMP [cytoplasm]. AMP transport, no gene assigned.
- ATP [cytoplasm] ⇌ ATP [nucleus]. ATP diffusion, no gene assigned.
- H2O + CO2 ⇌ H+_p+1 + bicarbonate in the nucleus. bicarbonate formation, no gene assigned.
- bicarbonate [cytoplasm] ⇌ bicarbonate [nucleus]. bicarbonate transport, no gene assigned.
- H+_p+1 [cytoplasm] ⇌ H+_p+1 [nucleus]. H+ diffusion, no gene assigned.
- CDP [cytoplasm] ⇌ CDP [nucleus]. CDP transport, no gene assigned.
- CO2 [nucleus] ⇌ CO2 [cytoplasm]. CO2 transport, no gene assigned.
- CoA [cytoplasm] ⇌ CoA [nucleus]. coenzyme A transport, no gene assigned.
- dADP [cytoplasm] ⇌ dADP [nucleus]. dADP transport, no gene assigned.
- dCDP [cytoplasm] ⇌ dCDP [nucleus]. dCDP transport, no gene assigned.
- deamido-NAD(+) [cytoplasm] ⇌ deamido-NAD(+) [nucleus]. deamino-NAD+ diffusion, no gene assigned.
- dGDP [cytoplasm] ⇌ dGDP [nucleus]. dGDP transport, no gene assigned.
- dUDP [cytoplasm] ⇌ dUDP [nucleus]. dUDP diffusion, no gene assigned.
- dUMP [cytoplasm] ⇌ dUMP [nucleus]. dUMP transport, no gene assigned.
- GDP [cytoplasm] ⇌ GDP [nucleus]. GDP transport, no gene assigned.
- hydrogen peroxide [cytoplasm] ⇌ hydrogen peroxide [nucleus]. hydrogen peroxide transport, no gene assigned.
- myo-inositol hexakisphosphate [cytoplasm] ⇌ myo-inositol hexakisphosphate [nucleus]. inositol hexakisphosphate transport, no gene assigned.
- L-glutamate [cytoplasm] ⇌ L-glutamate [nucleus]. L-glutamate transport, no gene assigned.
- L-glutamine [cytoplasm] ⇌ L-glutamine [nucleus]. L-glutamine transport, no gene assigned.
- nicotinamide [cytoplasm] ⇌ nicotinamide [nucleus]. nicotinamide diffusion, no gene assigned.
- NMN [cytoplasm] ⇌ NMN [nucleus]. NMN transport, no gene assigned.
- UMP [cytoplasm] ⇌ UMP [nucleus]. UMP transport, no gene assigned.
- H2O [cytoplasm] ⇌ H2O [nucleus]. water diffusion, no gene assigned.
- 1-phosphatidyl-1D-myo-inositol 4,5-bisphosphate [nucleus] ⇌ 1-phosphatidyl-1D-myo-inositol 4,5-bisphosphate [cytoplasm]. 1-phosphatidyl-1D-myo-inositol 4,5-bisphosphate transport, nucleus-cytoplasm, no gene assigned.
- diglyceride [nucleus] ⇌ diglyceride [cytoplasm]. diglyceride transport, nucleus-cytoplasm, no gene assigned.
- S Adenosyl L methionine [nucleus] ⇌ S Adenosyl L methionine [cytoplasm]. S_Adenosyl_L_methionine transport, no gene assigned.
- S Adenosyl L homocysteine [nucleus] ⇌ S Adenosyl L homocysteine [cytoplasm]. S_Adenosyl_L_homocysteine transport, no gene assigned.

Subsystem: Transport, nucleus